One subsystem of YL31 (AGStecher/OMM12-Resource), a genome-scale metabolic model of Flavonifractor plautii: 6 reactions.

reaction | equation | compartment | EC | gene rule | PMID
Estradiol-17beta:NAD+ 17-oxidoreductase | NAD + Estradiol ⇌ H+ + NADH + Estrone | cytosol | 1.1.1.62 | - | -
Estradiol-17beta:NADP+ 17-oxidoreductase | NADP + Estradiol ⇌ H+ + NADPH + Estrone | cytosol | 1.1.1.62 | - | -
Estriol:NAD+ 17-oxidoreductase | NAD + Estriol ⇌ H+ + NADH + 16alpha-Hydroxyestrone | cytosol | 1.1.1.62 | - | -
Estriol:NADP+ 17-oxidoreductase | NADP + Estriol ⇌ H+ + NADPH + 16alpha-Hydroxyestrone | cytosol | 1.1.1.62 | - | -
11beta,17beta-dihydroxy-4-androsten-3-one:NAD+ 17-oxidoreductase | NAD + 11beta-Hydroxytestosterone ⇌ H+ + NADH + 4-Androsten-11beta-ol-3,17-dione | cytosol | 1.1.1.62 | - | -
11beta,17beta-dihydroxy-4-androsten-3-one:NADP+ 17-oxidoreductase | NADP + 11beta-Hydroxytestosterone ⇌ H+ + NADPH + 4-Androsten-11beta-ol-3,17-dione | cytosol | 1.1.1.62 | - | -

Subsystem: estradiol biosynthesis I (via estrone)